protein (tomstoten/bionetwork_project): Riboflavin metabolism
Organism: an organism or community that the file does not name
4 reactions and 2 genes.
The model file names no subsystems; reactions are grouped by the subsystem or pathway that their identifiers have in BiGG, VMH, KEGG or MetaCyc, so a group may be only a fragment of its pathway.
The model names genes by KEGG entries, such as mtab:MTABA_v1c05590. These are probably homologs, not this organism's own genes.

- 5-Amino-6--5-phosphoribitylaminouracil + H2O -> 4--1-D-Ribitylamino-5-aminouracil + Phosphate in the cytosol. 5-amino-6-(5-phosphoribitylamino)uracil phosphatase (EC 3.1.3.-, 3.1.3.104), encoded by mtab:MTABA_v1c05590 or mgz:GCW_03120.
- FAD + H2O -> FMN + AMP + 2 H+ in the cytosol. FAD nucleotidohydrolase (EC 3.6.1.18, 3.6.1.9), no gene assigned.
- CTP + Riboflavin <-> FMN + CDP in the cytosol. CTP:riboflavin 5'-phosphotransferase (EC 2.7.1.161), no gene assigned.
- ATP + Riboflavin <-> ADP + FMN in the cytosol. ATP:riboflavin 5'-phosphotransferase (EC 2.7.1.26), no gene assigned.

Genes: mtab:MTABA_v1c05590, mgz:GCW_03120